Trypanosoma cruzi Dm28c_GCA_003177105.1.seed (wupeng1998/PEAR): superpathway of chorismate metabolism
Organism: Trypanosoma cruzi Dm28c
6 reactions and 3 genes.
The model file names no subsystems; reactions are grouped by the subsystem or pathway that their identifiers have in BiGG, VMH, KEGG or MetaCyc, so a group may be only a fragment of its pathway.

1. 5-demethylubiquinone-8 methyltransferase (rxn08353_c0), EC 2.1.1.64
   S-Adenosyl-L-methionine + 2-Octaprenyl-3-methyl-5-hydroxy-6-methoxy-1,4-benzoquinol <-> S-Adenosyl-homocysteine + H+ + Ubiquinol-8  (cytosol)
   Genes: PWU83089.1 or PWV02564.1

2. 2-Octaprenyl-6-methoxy-benzoquinol methylase (rxn09039_c0), EC 2.1.1.201
   S-Adenosyl-L-methionine + 2-Octaprenyl-6-methoxy-1,4-benzoquinol <-> S-Adenosyl-homocysteine + H+ + 2-Octaprenyl3-methyl-6-methoxy- 1,4-benzoquinol  (cytosol)
   Genes: PWU92036.1

3. 2-octaprenyl-3-methyl-6-methoxy-1,4-benzoquinol hydroxylase (rxn20472_c0), EC 1.14.-.-, 1.14.99.60
   O2 + 2-Octaprenyl3-methyl-6-methoxy- 1,4-benzoquinol + A(H2) -> H2O + 2-Octaprenyl-3-methyl-5-hydroxy-6-methoxy-1,4-benzoquinone + an oxidized electron carrier  (cytosol)

4. 1,4-dihydroxy-2-naphthoate octaprenyltransferase (rxn08333_c0), EC 2.5.1.74
   1-4-Dihydroxy-2-naphthoate + Farnesylfarnesylgeraniol -> CO2 + PPi + 2-Demethylmenaquinol 8  (cytosol)

5. S-adenosylmethione:2-demthylmenaquinole methyltransferase (menaquinone 8) (rxn08130_c0), EC 2.1.1.163
   S-Adenosyl-L-methionine + 2-Demethylmenaquinol 8 -> S-Adenosyl-homocysteine + H+ + Menaquinol 8  (cytosol)

6. 2-OCTAPRENYL-6-METHOXYPHENOL-HYDROX-RXN (rxn17394_c0), EC 1.14.13.-
   NADPH + O2 + H+ + 2-Octaprenyl-6-methoxyphenol -> H2O + NADP + 2-Octaprenyl-6-methoxy-1,4-benzoquinol  (cytosol)